HOT1A3_DRAM_genome_annotated_KO_2023_05_03_10_00_30_gapfill_model_SEED_model (wosnat/HOT1A3-model): Drug metabolism - other enzymes
Organism: an organism or community that the file does not name
9 reactions and 7 genes.
The model file names no subsystems; reactions are grouped by the subsystem or pathway that their identifiers have in BiGG, VMH, KEGG or MetaCyc, so a group may be only a fragment of its pathway.

reaction | equation | compartment | EC | gene rule | PMID
rxn11771_c0: inosine triphosphate pyrophosphatase | H2O + 6-Thioinosine-5'-triphosphate → PPi + H+ + 6-Thioinosine 5'-monophosphate | cytosol_0 | 3.6.1.19 | ACZ81_RS04510 | -
rxn11767_c0: S adenosyl L methionine 6 thioinosine 5 monophosphate S methyltransferase | S-Adenosyl-L-methionine + 6-Thioinosine 5'-monophosphate ⇌ S-Adenosyl-homocysteine + H+ + 6-Methylthioinosine-5'-monophosphate | cytosol_0 | 2.1.1.67 | ACZ81_RS06970 | -
rxn02629_c0: S-Adenosyl-L-methionine:thiopurine S-methyltransferase | S-Adenosyl-L-methionine + Thiopurine ⇌ S-Adenosyl-homocysteine + H+ + Thiopurine S-methylether | cytosol_0 | 2.1.1.67 | ACZ81_RS06970 | -
rxn11774_c0: S adenosyl L methionine 6 thioguanosine monophosphate S methyltransferase | S-Adenosyl-L-methionine + 6-Thioguanosine monophosphate ⇌ S-Adenosyl-homocysteine + H+ + 6-Methylthioguanosine monophosphate | cytosol_0 | 2.1.1.67 | ACZ81_RS06970 | -
rxn11768_c0: 6-thioinosine 5'-monophosphate:NAD+ oxidoreductase | H2O + NAD + 6-Thioinosine 5'-monophosphate ⇌ NADH + H+ + 6-Thioxanthine 5'-monophosphate | cytosol_0 | 1.1.1.205 | ACZ81_RS13430 | -
rxn11772_c0: 6 thioxanthine 5 monophosphate L glutamine amido ligase AMP forming | H2O + ATP + L-Glutamine + 6-Thioxanthine 5'-monophosphate → PPi + AMP + L-Glutamate + 3 H+ + 6-Thioguanosine monophosphate | cytosol_0 | 6.3.5.2 | ACZ81_RS13425 | -
rxn11760_c0: ATP:5-fluorouridine 5'-phosphotransferase | ATP + 5-Fluorouridine → ADP + 5-Fluorouridine monophosphate | cytosol_0 | 2.7.1.48 | ACZ81_RS16760 | -
rxn11761_c0: ATP:5-fluorodeoxyuridine 5'-phosphotransferase | ATP + Floxuridine → ADP + 5-Fluorodeoxyuridine monophosphate | cytosol_0 | 2.7.1.21 | ACZ81_RS13960 | -
rxn11749_c0: 5'-deoxy-5-fluorocytidine aminohydrolase | H2O + H+ + 5'-Deoxy-5-fluorocytidine ⇌ NH3 + Doxifluridine | cytosol_0 | 3.5.4.5 | ACZ81_RS09645 | -

Genes: ACZ81_RS06970, ACZ81_RS13425, ACZ81_RS04510, ACZ81_RS16760, ACZ81_RS13430, ACZ81_RS13960, ACZ81_RS09645